AGORA2 Staphylococcus aureus subsp aureus CIG1242: Alanine and aspartate metabolism
Organism: Staphylococcus aureus subsp aureus CIG1242
8 reactions and 8 genes.

1. L-alanine dehydrogenase, EC 1.4.1.1
   L-alanine + H2O + NAD+ => H+ + NADH + Ammonium + Pyruvate  (cytosol)
   Genes: 931436.3.1485.peg or 931436.3.1829.peg

2. Alanine Racemase, EC 5.1.1.1
   L-alanine <=> D-alanine  (cytosol)
   Genes: 931436.3.2119.peg

3. D-alanine--D-alanine ligase (EC 6.3.2.4)
   2 D-alanine + ATP => ADP + D-Alanyl-D-alanine + H+ + phosphate  (cytosol)

4. Argininosuccinate Lyase, EC 4.3.2.1
   N(omega)-(L-Arginino)succinate <=> L-arginine + Fumarate  (cytosol)
   Genes: 931436.3.2077_25.peg or 931436.3.895_26.peg

5. Argininosuccinate Synthase, EC 6.3.4.5
   L-aspartate + ATP + L-citrulline => AMP + N(omega)-(L-Arginino)succinate + H+ + Diphosphate  (cytosol)
   Genes: 931436.3.896_23.peg

6. Asparagine Synthase (Glutamine-Hydrolysing), EC 6.3.5.4
   L-aspartate + ATP + L-glutamine + H2O => AMP + L-asparagine + L-glutamate + H+ + Diphosphate  (cytosol)

7. L-Asparagine Amidohydrolase / Cyanoamino Acid Metabolism / Nitrogen Metabolism Ec:3.5.1.1 Ec:3.5.1.38
   L-asparagine + H2O => L-aspartate + Ammonium  (cytosol)
   Genes: 931436.3.1524_15.peg

8. Aspartate Transaminase, EC 2.6.1.1
   2-Oxoglutarate + L-aspartate <=> L-glutamate + Oxaloacetate  (cytosol)
   Genes: 931436.3.2106.peg